filtered-Reactions.tbl (DriesClose/Validation-PaRMMoSaHN): L-methionine biosynthesis I
Organism: an organism or community that the file does not name
19 reactions and 5 genes.

- Succinyl-CoA + L-Homoserine => CoA + O-Succinyl-L-homoserine in the cytosol. Succinyl-CoA:L-homoserine O-succinyltransferase (EC 2.3.1.46), encoded by EABAIN_10770.
- H+ + Cystathionine + Succinate <=> L-Cysteine + O-Succinyl-L-homoserine in the cytosol. O-Succinyl-L-homoserine succinate-lyase (adding cysteine) (EC 2.5.1.48), encoded by EABAIN_00305 or EABAIN_04230 or EABAIN_10765.
- H2O + L-Cysteine => H+ + Pyruvate + NH3 + H2S in the cytosol. L-Cysteine hydrogen-sulfide-lyase (deaminating; pyruvate-forming) (EC 4.4.1.1, 4.2.1.15), encoded by EABAIN_00305 or EABAIN_04230 or EABAIN_10765.
- H2O + L-Cystine <=> Pyruvate + NH3 + Thiocysteine in the cytosol. L-Cystine L-Cysteine-lyase (deaminating) (EC 4.4.1.1, 4.2.1.15), encoded by EABAIN_00305 or EABAIN_04230 or EABAIN_10765.
- H2S + O-Succinyl-L-homoserine <=> Homocysteine + Succinate in the cytosol. O4-succinyl-L-homoserine:hydrogen sulfide S-(3-amino-3-carboxypropyl)transferase (EC 2.5.1.48), encoded by EABAIN_00305 or EABAIN_04230 or EABAIN_10765.
- Selenocysteine + O-Succinylhomoserine <=> H+ + Succinate + Selenocystathionine in the cytosol. O4-succinyl-L-homoserine:L-selenocysteine Se-(3-amino-3-carboxypropyl)transferase (EC 2.5.1.48), encoded by EABAIN_00305 or EABAIN_04230 or EABAIN_10765.
- L-Cysteine + O-Succinyl-L-homoserine <=> H+ + Succinate + (2R)-2-azaniumyl-4-{[(2R)-2-azaniumyl-2-carboxylatoethyl]sulfanyl}butanoate in the cytosol. O-Succinyl-L-homoserine succinate-lyase (adding cysteine) (EC 2.5.1.48), encoded by EABAIN_00305 or EABAIN_04230 or EABAIN_10765.
- H2O + (2R)-2-azaniumyl-4-{[(2R)-2-azaniumyl-2-carboxylatoethyl]sulfanyl}butanoate => Pyruvate + NH3 + Homocysteine in the cytosol. L-cystathionine L-homocysteine-lyase (deaminating; pyruvate-forming) (EC 4.4.1.13, 4.4.1.6, 4.4.1.8), encoded by EABAIN_00305 or EABAIN_04230.
- Homocysteine + 5-Methyltetrahydropteroyltri-L-glutamate => L-Methionine + Tetrahydropteroyltri-L-glutamate in the cytosol. 5-Methyltetrahydropteroyltri-L-glutamate:L-homocysteine S-methyltransferase (EC 2.1.1.14), encoded by EABAIN_06750.
- 5-Methyltetrahydropteroyltri-L-glutamate + Selenohomocysteine <=> Tetrahydropteroyltri-L-glutamate + Selenomethionine in the cytosol. 5-methyltetrahydropteroyltri-L-glutamate:L-selenohomocysteine Se-methyltransferase (EC 2.1.1.14), encoded by EABAIN_06750.
- H2O + Selenocystathionine => Pyruvate + NH3 + Selenohomocysteine in the cytosol. Selenocystathionine L-homocysteine-lyase (deaminating) (EC 4.4.1.13, 4.4.1.6, 4.4.1.8), encoded by EABAIN_00305 or EABAIN_04230.
- Selenocysteine + O-Acetylhomoserine <=> H+ + Acetate + Selenocystathionine in the cytosol. O-Acetylhomoserine succinate-lyase (adding cysteine) (EC 2.5.1.48), encoded by EABAIN_00305 or EABAIN_04230 or EABAIN_10765.
- O-Acetyl-L-homoserine + L-Cysteine <=> H+ + Acetate + Cystathionine in the cytosol. O-Acetyl-L-homoserine succinate-lyase (adding cysteine) (EC 2.5.1.48), encoded by EABAIN_00305 or EABAIN_04230 or EABAIN_10765.
- H2O + Cystathionine => Pyruvate + NH3 + Homocysteine in the cytosol. Cystathionine L-homocysteine-lyase (deaminating) (EC 4.4.1.13, 4.4.1.6, 4.4.1.8), encoded by EABAIN_00305 or EABAIN_04230.
- Selenocysteine + O-Phosphorylhomoserine <=> Phosphate + H+ + Selenocystathionine in the cytosol. O-phosphorylhomoserine:selenocysteine Se-(3-amino-3-carboxypropyl)transferase (EC 2.5.1.48), encoded by EABAIN_00305 or EABAIN_04230 or EABAIN_10765.
- MTTL + O-Succinyl-L-homoserine => H+ + L-Methionine + Succinate in the cytosol. O-succinylhomoserine lyase (methanethiol) (EC 2.5.1.48), encoded by EABAIN_00305 or EABAIN_04230 or EABAIN_10765.
- H2O + H+ + S-Alkyl-L-cysteine => Pyruvate + NH3 + Alkyl thiol in the cytosol. S-Alkyl-L-cysteine alkylthiol-lyase (deaminating) (EC 4.4.1.13, 4.4.1.6, 4.4.1.8), encoded by EABAIN_00305 or EABAIN_04230.
- H2O + H+ + S-Aryl-L-cysteine => Pyruvate + NH3 + RSH in the cytosol. RS-CH2-CH(NH3+)COO- thiol-lyase (deaminating) (EC 4.4.1.13, 4.4.1.6, 4.4.1.8), encoded by EABAIN_00305 or EABAIN_04230.
- O-Phospho-L-homoserine + Selenocysteine => Phosphate + Selenocystathionine in the cytosol. O-phosphorylhomoserine:selenocysteine Se-(3-amino-3-carboxypropyl)transferase (EC 2.5.1.48), encoded by EABAIN_00305 or EABAIN_04230 or EABAIN_10765.

Genes: EABAIN_00305, EABAIN_04230, EABAIN_10765, EABAIN_10770, EABAIN_06750